One carbon pool by folate in Borrelia turicatae
Subsystem of 142.3 (emmamglass/Bacterial_Pathogens_GENRE_Database), a genome-scale metabolic model of Borrelia turicatae. It holds 3 reactions and 3 genes.
The model file names no subsystems; reactions are grouped by the subsystem or pathway that their identifiers have in BiGG, VMH, KEGG or MetaCyc, so a group may be only a fragment of its pathway.
Identifiers like btu:BT0064 are KEGG genes, often of other species, which seem to stand in for this genome's matching genes.

reaction | equation | compartment | EC | gene rule | PMID
10-Formyltetrahydrofolate:L-methionyl-tRNA N-formyltransferase | 10-Formyltetrahydrofolate + L-Methionyl-tRNA <=> N-Formylmethionyl-tRNA + H+ + Tetrahydrofolate | cytosol | 2.1.2.9 | btu:BT0064 or bbgw:UT28_C0001G0808 | -
Methenyltetrahydrofolate Cyclohydrolase | H+ + 10-Formyltetrahydrofolate <=> 5-10-Methenyltetrahydrofolate + H2O | cytosol | 3.5.4.9 | btu:BT0026 | -
Methylenetetrahydrofolate Dehydrogenase (Nadp+) | NADPH + 5-10-Methenyltetrahydrofolate <=> NADP + 5-10-Methylenetetrahydrofolate | cytosol | 1.5.1.5 | btu:BT0026 | -